One subsystem of Path2Models BMID000000140245, a genome-scale metabolic model of Mycobacterium rhodesiae (strain NBB3): 47 reactions and 85 genes.
The model assigns no subsystems; reactions are grouped by the KEGG pathway of their KEGG reaction, so a group may be only a fragment of its pathway. Arrows are two-way because the pipeline did not curate directions.

reaction | equation | compartment | EC | gene rule | PMID
Hexadecanoyl-[acyl-carrier protein]:malonyl-CoA C-acyltransferase(decarboxylating, oxoacyl- and enoyl-reducing) | H(+) + NADH(2-) + trans-Hexadec-2-enoyl-[acp] <-> NAD(+) + palmitoyl-[acyl-carrier protein] | intracellular | 1.3.1.9, 2.3.1.86 | MycrhN_6098 or MycrhN_4068 | -
R08161 | 2 H2O + an oxidized electron acceptor + Hexadecenoyl-[acyl-carrier protein] <-> AH2 + dioxygen + palmitoyl-[acyl-carrier protein] | intracellular | 1.14.19.2 | MycrhN_2577 or MycrhN_3534 or MycrhN_6042 | -
Acyl-[acyl-carrier-protein],hydrogen-donor:oxygen oxidoreductase | Oleoyl-[acyl-carrier protein] + 2 H2O + an oxidized electron acceptor <-> Octadecanoyl-[acyl-carrier protein] + AH2 + dioxygen | intracellular | 1.14.19.2 | MycrhN_2577 or MycrhN_3534 or MycrhN_6042 or MycrhN_0264 or MycrhN_0265 | -
R07765 | H(+) + NADH(2-) + (2E)-Octadecenoyl-[acp] <-> Octadecanoyl-[acyl-carrier protein] + NAD(+) | intracellular | 1.3.1.93 | MycrhN_4068 or MycrhN_6098 | -
R08163 | stearate + holo-[acyl-carrier protein] <-> Octadecanoyl-[acyl-carrier protein] + H2O | intracellular | 3.1.2.14 | MycrhN_4068 | -
Tetradecanoyl-[acyl-carrier protein]:malonyl-CoA C-acyltransferase(decarboxylating, oxoacyl- and enoyl-reducing) | H(+) + NADH(2-) + trans-Tetradec-2-enoyl-[acp] <-> myristoyl-[acyl-carrier protein] + NAD(+) | intracellular | 1.3.1.9, 2.3.1.86 | MycrhN_6098 or MycrhN_4068 | -
Tetradecanoyl-[acyl-carrier protein]:malonyl-[acyl-carrier-protein] C-acyltransferase (decarboxylating) | CO(2) + 3-oxopalmitoyl-[acyl-carrier protein] + holo-[acyl-carrier protein] <-> carboxyacetyl-[acyl-carrier protein] + myristoyl-[acyl-carrier protein] | intracellular | 2.3.1.179, 2.3.1.180, 2.3.1.41, 2.3.1.85, 2.3.1.86 | MycrhN_4068 | -
Acyl-[acyl-carrier-protein]:malonyl-[acyl-carrier-protein] C-acyltransferase (decarboxylating) | acetyl-[acyl-carrier protein] + carboxyacetyl-[acyl-carrier protein] <-> acetoacetyl-[acyl-carrier protein] + CO(2) + holo-[acyl-carrier protein] | intracellular | 2.3.1.179, 2.3.1.180, 2.3.1.41, 2.3.1.85, 2.3.1.86 | MycrhN_0014 or MycrhN_0015 or MycrhN_0650 or MycrhN_4068 | -
acetyl-CoA:[acyl-carrier-protein] S-acetyltransferase | CoA + acetyl-[acyl-carrier protein] <-> acetyl-CoA(4-) + holo-[acyl-carrier protein] | intracellular | 2.3.1.179, 2.3.1.180, 2.3.1.38, 2.3.1.41, 2.3.1.85, 2.3.1.86 | MycrhN_0014 or MycrhN_0015 or MycrhN_0650 or MycrhN_4068 | -
Malonyl-CoA:[acyl-carrier-protein] S-malonyltransferase | CoA + carboxyacetyl-[acyl-carrier protein] <-> malonyl-CoA(5-) + holo-[acyl-carrier protein] | intracellular | 2.3.1.0, 2.3.1.39, 2.3.1.85, 2.3.1.86 | MycrhN_0751 or MycrhN_4437 | -
butyryl-[acyl-carrier protein]:malonyl-[acyl-carrier-protein] C-acyltransferase (decarboxylating) | CO(2) + 3-Oxohexanoyl-[acp] + holo-[acyl-carrier protein] <-> carboxyacetyl-[acyl-carrier protein] + Butyryl-[acp] | intracellular | 2.3.1.179, 2.3.1.180, 2.3.1.41, 2.3.1.85, 2.3.1.86 | MycrhN_4068 | -
Butyryl-[acyl-carrier protein]:malonyl-CoA C-acyltransferase(decarboxylating, oxoacyl- and enoyl-reducing) | H(+) + NADH(2-) + But-2-enoyl-[acyl-carrier protein] <-> Butyryl-[acp] + NAD(+) | intracellular | 1.3.1.9, 2.3.1.86 | MycrhN_6098 or MycrhN_4068 | -
Butyryl-[acyl-carrier protein]:malonyl-CoA C-acyltransferase(decarboxylating, oxoacyl- and enoyl-reducing and thioester-hydrolysing) | H(+) + But-2-enoyl-[acyl-carrier protein] + NADPH <-> Butyryl-[acp] + NADP(+) | intracellular | 1.3.1.10 | MycrhN_4068 or MycrhN_6098 | -
R07763 | H(+) + 3-Oxostearoyl-[acp] + NADPH <-> 3-Hydroxyoctadecanoyl-[acp] + NADP(+) | intracellular | 1.1.1.100 | MycrhN_1483 or MycrhN_2267 or MycrhN_2334 or MycrhN_3497 or MycrhN_3963 or MycrhN_6081 or MycrhN_6321 or MycrhN_4068 | -
R07764 | H2O + (2E)-Octadecenoyl-[acp] <-> 3-Hydroxyoctadecanoyl-[acp] | intracellular | 4.2.1.134 | MycrhN_4068 | -
(3R)-3-Hydroxypalmitoyl-[acyl-carrier-protein]:NADP+ oxidoreductase | H(+) + 3-oxopalmitoyl-[acyl-carrier protein] + NADPH <-> (3R)-3-Hydroxypalmitoyl-[acyl-carrier protein] + NADP(+) | intracellular | 1.1.1.100, 2.3.1.85, 2.3.1.86 | MycrhN_1483 or MycrhN_2267 or MycrhN_2334 or MycrhN_3497 or MycrhN_3963 or MycrhN_6081 or MycrhN_6321 or MycrhN_4068 | -
(3R)-3-Hydroxypalmitoyl-[acyl-carrier-protein] hydro-lyase | H2O + trans-Hexadec-2-enoyl-[acp] <-> (3R)-3-Hydroxypalmitoyl-[acyl-carrier protein] | intracellular | 2.3.1.85, 2.3.1.86, 4.2.1.59, 4.2.1.61 | MycrhN_4068 | -
(3R)-3-Hydroxytetradecanoyl-[acyl-carrier-protein]:NADP+ oxidoreductase | H(+) + 3-Oxotetradecanoyl-[acp] + NADPH <-> (3R)-3-Hydroxytetradecanoyl-[acyl-carrier protein] + NADP(+) | intracellular | 1.1.1.100, 2.3.1.85, 2.3.1.86 | MycrhN_1483 or MycrhN_2267 or MycrhN_2334 or MycrhN_3497 or MycrhN_3963 or MycrhN_6081 or MycrhN_6321 or MycrhN_4068 | -
(3R)-3-Hydroxypalmitoyl-[acyl-carrier-protein] hydro-lyase | H2O + trans-Tetradec-2-enoyl-[acp] <-> (3R)-3-Hydroxytetradecanoyl-[acyl-carrier protein] | intracellular | 2.3.1.85, 2.3.1.86, 4.2.1.59, 4.2.1.61 | MycrhN_4068 | -
(3R)-3-Hydroxydodecanoyl-[acyl-carrier-protein]:NADP+ oxidoreductase | H(+) + 3-Oxododecanoyl-[acp] + NADPH <-> (R)-3-Hydroxydodecanoyl-[acp] + NADP(+) | intracellular | 1.1.1.100, 2.3.1.85, 2.3.1.86 | MycrhN_1483 or MycrhN_2267 or MycrhN_2334 or MycrhN_3497 or MycrhN_3963 or MycrhN_6081 or MycrhN_6321 or MycrhN_4068 | -
(3R)-3-Hydroxybutanoyl-[acyl-carrier-protein] hydro-lyase | H2O + trans-Dodec-2-enoyl-[acp] <-> (R)-3-Hydroxydodecanoyl-[acp] | intracellular | 2.3.1.85, 2.3.1.86, 4.2.1.58, 4.2.1.59, 4.2.1.60, 4.2.1.61 | MycrhN_4068 | -
(3R)-3-Hydroxydecanoyl-[acyl-carrier-protein]:NADP+ oxidoreductase | H(+) + 3-Oxodecanoyl-[acp] + NADPH <-> (3R)-3-Hydroxydecanoyl-[acyl-carrier protein] + NADP(+) | intracellular | 1.1.1.100, 2.3.1.85, 2.3.1.86 | MycrhN_1483 or MycrhN_2267 or MycrhN_2334 or MycrhN_3497 or MycrhN_3963 or MycrhN_6081 or MycrhN_6321 or MycrhN_4068 | -
(3R)-3-Hydroxybutanoyl-[acyl-carrier-protein] hydro-lyase | H2O + trans-Dec-2-enoyl-[acp] <-> (3R)-3-Hydroxydecanoyl-[acyl-carrier protein] | intracellular | 2.3.1.85, 2.3.1.86, 4.2.1.58, 4.2.1.59, 4.2.1.60, 4.2.1.61 | MycrhN_4068 | -
(3R)-3-Hydroxyoctanoyl-[acyl-carrier-protein]:NADP+ oxidoreductase | H(+) + 3-Oxooctanoyl-[acp] + NADPH <-> (3R)-3-Hydroxyoctanoyl-[acyl-carrier protein] + NADP(+) | intracellular | 1.1.1.100, 2.3.1.85, 2.3.1.86 | MycrhN_1483 or MycrhN_2267 or MycrhN_2334 or MycrhN_3497 or MycrhN_3963 or MycrhN_6081 or MycrhN_6321 or MycrhN_4068 | -
(3R)-3-Hydroxybutanoyl-[acyl-carrier-protein] hydro-lyase | H2O + trans-Oct-2-enoyl-[acp] <-> (3R)-3-Hydroxyoctanoyl-[acyl-carrier protein] | intracellular | 2.3.1.85, 2.3.1.86, 4.2.1.58, 4.2.1.59, 4.2.1.61 | MycrhN_4068 | -
(3R)-3-Hydroxyhexanoyl-[acyl-carrier-protein]:NADP+ oxidoreductase | H(+) + 3-Oxohexanoyl-[acp] + NADPH <-> (R)-3-Hydroxyhexanoyl-[acp] + NADP(+) | intracellular | 1.1.1.100, 2.3.1.85, 2.3.1.86 | MycrhN_1483 or MycrhN_2267 or MycrhN_2334 or MycrhN_3497 or MycrhN_3963 or MycrhN_6081 or MycrhN_6321 or MycrhN_4068 | -
(3R)-3-Hydroxybutanoyl-[acyl-carrier-protein] hydro-lyase | H2O + trans-Hex-2-enoyl-[acp] <-> (R)-3-Hydroxyhexanoyl-[acp] | intracellular | 2.3.1.85, 2.3.1.86, 4.2.1.58, 4.2.1.59 | MycrhN_4068 | -
(3R)-3-Hydroxybutanoyl-[acyl-carrier protein]:NADP+ oxidoreductase | H(+) + acetoacetyl-[acyl-carrier protein] + NADPH <-> NADP(+) + (3R)-3-Hydroxybutanoyl-[acyl-carrier protein] | intracellular | 1.1.1.100, 2.3.1.85, 2.3.1.86 | MycrhN_1483 or MycrhN_2267 or MycrhN_2334 or MycrhN_3497 or MycrhN_3963 or MycrhN_6081 or MycrhN_6321 or MycrhN_4068 | -
(3R)-3-Hydroxybutanoyl-[acyl-carrier-protein] hydro-lyase | H2O + But-2-enoyl-[acyl-carrier protein] <-> (3R)-3-Hydroxybutanoyl-[acyl-carrier protein] | intracellular | 4.2.1.58, 4.2.1.59 | MycrhN_4068 | -
Hexadecanoyl-[acyl-carrier protein:malonyl-CoA C-acyltransferase(decarboxylating, oxoacyl- and enoyl-reducing and thioester-hydrolysing) | H(+) + trans-Hexadec-2-enoyl-[acp] + NADPH <-> NADP(+) + palmitoyl-[acyl-carrier protein] | intracellular | 1.3.1.10, 2.3.1.85 | MycrhN_4068 or MycrhN_6098 | -
R07762 | CO(2) + 3-Oxostearoyl-[acp] + holo-[acyl-carrier protein] <-> carboxyacetyl-[acyl-carrier protein] + palmitoyl-[acyl-carrier protein] | intracellular | 2.3.1.179, 2.3.1.199, 2.3.1.41 | MycrhN_4068 | -
Oleoyl-[acyl-carrier protein] hydrolase | H2O + palmitoyl-[acyl-carrier protein] <-> H(+) + palmitate + holo-[acyl-carrier protein] | intracellular | 2.3.1.85, 3.1.2.14 | MycrhN_4068 | -
hexanoyl-[acyl-carrier protein]:malonyl-[acyl-carrier-protein] C-acyltransferase (decarboxylating) | CO(2) + 3-Oxooctanoyl-[acp] + holo-[acyl-carrier protein] <-> carboxyacetyl-[acyl-carrier protein] + Hexanoyl-[acp] | intracellular | 2.3.1.179, 2.3.1.180, 2.3.1.41, 2.3.1.85, 2.3.1.86 | MycrhN_4068 | -
Hexanoyl-[acyl-carrier protein]:malonyl-CoA C-acyltransferase(decarboxylating, oxoacyl- and enoyl-reducing) | H(+) + NADH(2-) + trans-Hex-2-enoyl-[acp] <-> Hexanoyl-[acp] + NAD(+) | intracellular | 1.3.1.9, 2.3.1.86 | MycrhN_6098 or MycrhN_4068 | -
Hexanoyl-[acyl-carrier protein]:oxoacyl- and enoyl-reducing and thioester-hydrolysing) | H(+) + trans-Hex-2-enoyl-[acp] + NADPH <-> Hexanoyl-[acp] + NADP(+) | intracellular | 1.3.1.10, 2.3.1.85 | MycrhN_4068 or MycrhN_6098 | -
Tetradecanoyl-[acyl-carrier protein]:malonyl-CoA C-acyltransferase(decarboxylating, oxoacyl- and enoyl-reducing and thioester-hydrolysing) | H(+) + trans-Tetradec-2-enoyl-[acp] + NADPH <-> NADP(+) + myristoyl-[acyl-carrier protein] | intracellular | 1.3.1.10, 2.3.1.85 | MycrhN_4068 or MycrhN_6098 | -
Dodecanoyl-[acyl-carrier protein]: malonyl-CoA C-acyltransferase(decarboxylating, oxoacyl- and enoyl-reducing and thioester-hydrolysing) | H(+) + trans-Dodec-2-enoyl-[acp] + NADPH <-> NADP(+) + a dodecanoyl-[acp] | intracellular | 1.3.1.10, 2.3.1.85 | MycrhN_4068 or MycrhN_6098 | -
Dodecanoyl-[acyl-carrier protein]:malonyl-CoA C-acyltransferase(decarboxylating, oxoacyl- and enoyl-reducing) | H(+) + NADH(2-) + trans-Dodec-2-enoyl-[acp] <-> a dodecanoyl-[acp] + NAD(+) | intracellular | 1.3.1.9, 2.3.1.86 | MycrhN_6098 or MycrhN_4068 | -
dodecanoyl-[acyl-carrier-protein]:malonyl-[acyl-carrier-protein] C-acyltransferase (decarboxylating) | CO(2) + 3-Oxotetradecanoyl-[acp] + holo-[acyl-carrier protein] <-> carboxyacetyl-[acyl-carrier protein] + a dodecanoyl-[acp] | intracellular | 2.3.1.179, 2.3.1.180, 2.3.1.41, 2.3.1.85, 2.3.1.86 | MycrhN_4068 | -
Octanoyl-[acyl-carrier protein]:malonyl-[acyl-carrier-protein] C-acyltransferase (decarboxylating) | CO(2) + 3-Oxodecanoyl-[acp] + holo-[acyl-carrier protein] <-> carboxyacetyl-[acyl-carrier protein] + octanoyl-[acyl-carrier protein] | intracellular | 2.3.1.179, 2.3.1.180, 2.3.1.41, 2.3.1.85, 2.3.1.86 | MycrhN_4068 | -
Decanoyl-[acyl-carrier protein]:malonyl-[acyl-carrier-protein] C-acyltransferase (decarboxylating) | CO(2) + 3-Oxododecanoyl-[acp] + holo-[acyl-carrier protein] <-> decanoyl-[acyl-carrier protein] + carboxyacetyl-[acyl-carrier protein] | intracellular | 2.3.1.179, 2.3.1.180, 2.3.1.41, 2.3.1.85, 2.3.1.86 | MycrhN_4068 | -
Decanoyl-[acyl-carrier protein]:malonyl-CoA C-acyltransferase(decarboxylating, oxoacyl- and enoyl-reducing) | H(+) + NADH(2-) + trans-Dec-2-enoyl-[acp] <-> decanoyl-[acyl-carrier protein] + NAD(+) | intracellular | 1.3.1.9, 2.3.1.86 | MycrhN_6098 or MycrhN_4068 | -
Decanoyl-[acyl-carrier protein]:malonyl-CoA C-acyltransferase(decarboxylating, oxoacyl- and enoyl-reducing and thioester-hydrolysing) | H(+) + trans-Dec-2-enoyl-[acp] + NADPH <-> decanoyl-[acyl-carrier protein] + NADP(+) | intracellular | 1.3.1.10, 2.3.1.85 | MycrhN_4068 or MycrhN_6098 | -
Octanoyl-[acyl-carrier protein]:malonyl-CoA C-acyltransferase(decarboxylating, oxoacyl- and enoyl-reducing and thioester-hydrolysing) | H(+) + trans-Oct-2-enoyl-[acp] + NADPH <-> NADP(+) + octanoyl-[acyl-carrier protein] | intracellular | 1.3.1.10, 2.3.1.85 | MycrhN_4068 or MycrhN_6098 | -
Octanoyl-[acyl-carrier protein]:malonyl-CoA C-acyltransferase(decarboxylating, oxoacyl- and enoyl-reducing) | H(+) + NADH(2-) + trans-Oct-2-enoyl-[acp] <-> NAD(+) + octanoyl-[acyl-carrier protein] | intracellular | 1.3.1.9, 2.3.1.86 | MycrhN_6098 or MycrhN_4068 | -
Palmitate:CoA ligase (AMP-forming) | diphosphate(3-) + AMP + palmitoyl-CoA <-> palmitate + CoA + ATP | intracellular | 6.2.1.12, 6.2.1.3 | MycrhN_4525 or MetaCyc_GI37_104_MONOMER or MetaCyc_GI37_145_MONOMER or MetaCyc_GI37_265_MONOMER or MetaCyc_GI37_268_MONOMER or MetaCyc_GI37_808_MONOMER or MetaCyc_GI37_940_MONOMER or MetaCyc_GI37_995_MONOMER or MetaCyc_GI37_1028_MONOMER or MetaCyc_GI37_1032_MONOMER or MetaCyc_GI37_1046_MONOMER or MetaCyc_GI37_1052_MONOMER or MetaCyc_GI37_1155_MONOMER or MetaCyc_GI37_1323_MONOMER or MetaCyc_GI37_1391_MONOMER or MetaCyc_GI37_1432_MONOMER or MetaCyc_GI37_1494_MONOMER or MetaCyc_GI37_1525_MONOMER or MetaCyc_GI37_1587_MONOMER or MetaCyc_GI37_1941_MONOMER or MetaCyc_GI37_2261_MONOMER or MetaCyc_GI37_2315_MONOMER or MetaCyc_GI37_2326_MONOMER or MetaCyc_GI37_2386_MONOMER or MetaCyc_GI37_2612_MONOMER or MetaCyc_GI37_2668_MONOMER or MetaCyc_GI37_2701_MONOMER or MetaCyc_GI37_2703_MONOMER or MetaCyc_GI37_2941_MONOMER or MetaCyc_GI37_3012_MONOMER or MetaCyc_GI37_3015_MONOMER or MetaCyc_GI37_3026_MONOMER or MetaCyc_GI37_3394_MONOMER or MetaCyc_GI37_3431_MONOMER or MetaCyc_GI37_3659_MONOMER or MetaCyc_GI37_3669_MONOMER or MetaCyc_GI37_3885_MONOMER or MetaCyc_GI37_3892_MONOMER or MetaCyc_GI37_3934_MONOMER or MetaCyc_GI37_4045_MONOMER or MetaCyc_GI37_4047_MONOMER or MetaCyc_GI37_4162_MONOMER or MetaCyc_GI37_4243_MONOMER or MetaCyc_GI37_4725_MONOMER or MetaCyc_GI37_4739_MONOMER or MetaCyc_GI37_4751_MONOMER or MetaCyc_GI37_4957_MONOMER or MetaCyc_GI37_4979_MONOMER or MetaCyc_GI37_5147_MONOMER or MetaCyc_GI37_5163_MONOMER or MetaCyc_GI37_5784_MONOMER or MetaCyc_GI37_5935_MONOMER or MetaCyc_GI37_6039_MONOMER or MetaCyc_GI37_6055_MONOMER or MetaCyc_GI37_6068_MONOMER or MetaCyc_GI37_6069_MONOMER or MetaCyc_GI37_6070_MONOMER or MetaCyc_GI37_6146_MONOMER or MetaCyc_GI37_6160_MONOMER or MetaCyc_GI37_6177_MONOMER or MetaCyc_GI37_6185_MONOMER or MetaCyc_GI37_6200_MONOMER or MetaCyc_GI37_6224_MONOMER | -
Acetyl-CoA:carbon-dioxide ligase (ADP-forming) | H(+) + malonyl-CoA(5-) + ADP + phosphate <-> acetyl-CoA(4-) + ATP + bicarbonate | intracellular | 6.4.1.2 | MycrhN_2680 or MycrhN_0444 or MycrhN_4089 | -

Genes: MycrhN_6098, MycrhN_4068, MycrhN_2577, MycrhN_3534, MycrhN_6042, MycrhN_0264, MycrhN_0265, MycrhN_1483, MycrhN_2267, MycrhN_2334, MycrhN_3497, MycrhN_3963, MycrhN_6081, MycrhN_6321, MycrhN_0014, MycrhN_0015, MycrhN_0650, MycrhN_0751, MycrhN_4437, MycrhN_4525, MetaCyc_GI37_104_MONOMER, MetaCyc_GI37_145_MONOMER, MetaCyc_GI37_265_MONOMER, MetaCyc_GI37_268_MONOMER, MetaCyc_GI37_808_MONOMER, MetaCyc_GI37_940_MONOMER, MetaCyc_GI37_995_MONOMER, MetaCyc_GI37_1028_MONOMER, MetaCyc_GI37_1032_MONOMER, MetaCyc_GI37_1046_MONOMER, MetaCyc_GI37_1052_MONOMER, MetaCyc_GI37_1155_MONOMER, MetaCyc_GI37_1323_MONOMER, MetaCyc_GI37_1391_MONOMER, MetaCyc_GI37_1432_MONOMER, MetaCyc_GI37_1494_MONOMER, MetaCyc_GI37_1525_MONOMER, MetaCyc_GI37_1587_MONOMER, MetaCyc_GI37_1941_MONOMER, MetaCyc_GI37_2261_MONOMER, MetaCyc_GI37_2315_MONOMER, MetaCyc_GI37_2326_MONOMER, MetaCyc_GI37_2386_MONOMER, MetaCyc_GI37_2612_MONOMER, MetaCyc_GI37_2668_MONOMER, MetaCyc_GI37_2701_MONOMER, MetaCyc_GI37_2703_MONOMER, MetaCyc_GI37_2941_MONOMER, MetaCyc_GI37_3012_MONOMER, MetaCyc_GI37_3015_MONOMER, MetaCyc_GI37_3026_MONOMER, MetaCyc_GI37_3394_MONOMER, MetaCyc_GI37_3431_MONOMER, MetaCyc_GI37_3659_MONOMER, MetaCyc_GI37_3669_MONOMER, MetaCyc_GI37_3885_MONOMER, MetaCyc_GI37_3892_MONOMER, MetaCyc_GI37_3934_MONOMER, MetaCyc_GI37_4045_MONOMER, MetaCyc_GI37_4047_MONOMER, MetaCyc_GI37_4162_MONOMER, MetaCyc_GI37_4243_MONOMER, MetaCyc_GI37_4725_MONOMER, MetaCyc_GI37_4739_MONOMER, MetaCyc_GI37_4751_MONOMER, MetaCyc_GI37_4957_MONOMER, MetaCyc_GI37_4979_MONOMER, MetaCyc_GI37_5147_MONOMER, MetaCyc_GI37_5163_MONOMER, MetaCyc_GI37_5784_MONOMER, MetaCyc_GI37_5935_MONOMER, MetaCyc_GI37_6039_MONOMER, MetaCyc_GI37_6055_MONOMER, MetaCyc_GI37_6068_MONOMER, MetaCyc_GI37_6069_MONOMER, MetaCyc_GI37_6070_MONOMER, MetaCyc_GI37_6146_MONOMER, MetaCyc_GI37_6160_MONOMER, MetaCyc_GI37_6177_MONOMER, MetaCyc_GI37_6185_MONOMER, MetaCyc_GI37_6200_MONOMER, MetaCyc_GI37_6224_MONOMER, MycrhN_2680, MycrhN_0444, MycrhN_4089

Subsystem: Fatty acid biosynthesis